One subsystem of GCA_001729785.1 (dienerlab/2026_strain_course), a genome-scale metabolic model of an organism or community that the file does not name: 3 reactions and 11 genes.

- H+ + NADH + Maleylacetate => NAD + 3-Oxoadipate in the cytosol. 3-oxoadipate:NAD+ oxidoreductase (EC 1.3.1.32), encoded by CP017183_1_1105 or CP017183_1_2023 or CP017183_1_2067 or CP017183_1_2127 or CP017183_1_2278 or CP017183_1_3573 or CP017183_1_3857 or CP017183_1_4143 or CP017183_1_558 or CP017183_1_567 or CP017183_1_582.
- H+ + NADPH + Maleylacetate => NADP + 3-Oxoadipate in the cytosol. 3-oxoadipate:NADP+ oxidoreductase (EC 1.3.1.32), encoded by CP017183_1_1105 or CP017183_1_2023 or CP017183_1_2067 or CP017183_1_2127 or CP017183_1_2278 or CP017183_1_3573 or CP017183_1_3857 or CP017183_1_4143 or CP017183_1_558 or CP017183_1_567 or CP017183_1_582.
- H+ + NADH + 5-Methylmaleylacetate => NAD + 2-Methyl-3-oxoadipate in the cytosol. maleylacetate reductase (EC 1.3.1.32), encoded by CP017183_1_1105 or CP017183_1_2023 or CP017183_1_2067 or CP017183_1_2127 or CP017183_1_2278 or CP017183_1_3573 or CP017183_1_3857 or CP017183_1_4143 or CP017183_1_558 or CP017183_1_567 or CP017183_1_582.

Subsystem: 4-aminophenol degradation